One subsystem of ecModel_batch (SysBioChalmers/EnzymeConstrained_humanModels), a genome-scale metabolic model of Homo sapiens: 4 reactions and 3 genes.

- 5alpha-cholesta-7,24-dien-3beta-ol [cytosol] + H+ [cytosol] + NADPH [cytosol] + 0.0016244 prot_Q15392 [extracellular] → lathosterol [cytosol] + NADP+ [cytosol]. (No1), encoded by DHCR24.
- H+ [cytosol] + lathosterol [cytosol] + NADH [cytosol] + O2 [cytosol] + 0.00079365 prot_O75845 [extracellular] → 2 H2O [cytosol] + NAD+ [cytosol] + provitamin D3 [cytosol]. (No1), encoded by SC5D.
- H+ [cytosol] + NADPH [cytosol] + provitamin D3 [cytosol] + 0.50547 prot_Q9UBM7 [extracellular] → cholesterol [cytosol] + NADP+ [cytosol]. (No1), encoded by DHCR7.
- H+ [cytosol] + lathosterol [cytosol] + NADPH [cytosol] + O2 [cytosol] + 0.00079365 prot_O75845 [extracellular] → 2 H2O [cytosol] + NADP+ [cytosol] + provitamin D3 [cytosol]. (No1), encoded by SC5D.

Subsystem: Cholesterol biosynthesis 2